One subsystem of Path2Models BMID000000142442, a genome-scale metabolic model of Bacillus anthracis str. H9401: 2 reactions and 2 genes.
The model assigns no subsystems; reactions are grouped by the KEGG pathway of their KEGG reaction, so a group may be only a fragment of its pathway. Arrows are two-way because the pipeline did not curate directions.

1. acetaldehyde:NAD+ oxidoreductase (CoA-acetylating), EC 1.2.1.10
   H(+) + NADH(2-) + acetyl-CoA(4-) ⇌ CoA + acetaldehyde + NAD(+)  (intracellular)
   Genes: H9401_4388

2. 2-Hydroxy-5-methyl-cis,cis-muconate 2-Oxo-5-methyl-cis-muconate isomerase, EC 5.3.2.-
   2-Hydroxy-5-methyl-cis,cis-muconate ⇌ 5-methyl-2-oxo-3-hexene-1,6-dioate  (intracellular)
   Genes: H9401_5367

Subsystem: Xylene degradation